# Cardiolipin Biosynthesis CL(i-14:0/18:0/i-20:0/24:0) (SMP0240314, PW242064)

Organism: Homo sapiens
Category: Metabolite Pathway / Metabolic

## Summary
Cardiolipin (CL) is an important component of the inner mitochondrial membrane where it constitutes about 20% of the total lipid composition. It is essential for the optimal function of numerous enzymes that are involved in mitochondrial energy metabolism (Wikipedia). Cardiolipin biosynthesis occurs mainly in the mitochondria, but there also exists an alternative synthesis route for CDP-diacylglycerol that takes place in the endoplasmic reticulum. This second route may supplement this pathway. All membrane-localized enzymes are coloured dark green in the image. First, dihydroxyacetone phosphate (or glycerone phosphate) from glycolysis is used by the cytosolic enzyme glycerol-3-phosphate dehydrogenase [NAD(+)] to synthesize sn-glycerol 3-phosphate. Second, the mitochondrial outer membrane enzyme glycerol-3-phosphate acyltransferase esterifies an acyl-group to the sn-1 position of sn-glycerol 3-phosphate to form 1-acyl-sn-glycerol 3-phosphate (lysophosphatidic acid or LPA). Third, the enzyme 1-acyl-sn-glycerol-3-phosphate acyltransferase converts LPA into phosphatidic acid (PA or 1,2-diacyl-sn-glycerol 3-phosphate) by esterifying an acyl-group to the sn-2 position of the glycerol backbone. PA is then transferred to the inner mitochondrial membrane to continue cardiolipin synthesis. Fourth, magnesium-dependent phosphatidate cytidylyltransferase catalyzes the conversion of PA into CDP-diacylglycerol. Fifth, CDP-diacylglycerol--glycerol-3-phosphate 3-phosphatidyltransferase synthesizes phosphatidylglycerophosphate (PGP). Sixth, phosphatidylglycerophosphatase and protein-tyrosine phosphatase dephosphorylates PGP to form phosphatidylglycerol (PG). Last, cardiolipin synthase catalyzes the synthesis of cardiolipin by transferring a phosphatidyl group from a second CDP-diacylglycerol to PG. It requires a divalent metal cation cofactor.

## Proteins
Glycerol-3-phosphate dehydrogenase [NAD(+)], cytoplasmic (GPD1, P21695); 1-Acyl-sn-glycerol-3-phosphate acyltransferase epsilon (AGPAT5, Q9NUQ2); Phosphatidate cytidylyltransferase 2 (CDS2, O95674); CDP-diacylglycerol--glycerol-3-phosphate 3-phosphatidyltransferase, mitochondrial (PGS1, Q32NB8); Phosphatidylglycerophosphatase and protein-tyrosine phosphatase 1 (PTPMT1, Q8WUK0); Cardiolipin synthase (CRLS1, Q9UJA2); Glycerol-3-phosphate acyltransferase

## Genes in the diagram
GPAM

## Metabolites
Coenzyme A; Cytidine monophosphate; Cytidine triphosphate; Dihydroxyacetone phosphate; Glycerol 3-phosphate; Hydrogen Ion; Isotetradecanoyl-CoA; LysoPA(i-14:0/0:0); NAD; NADH; PG(16:0/16:0); Phosphate; Pyrophosphate; Stearoyl-CoA; Water

## Reactions among these elements
1. Dihydroxyacetone phosphate + NADH => Glycerol 3-phosphate + NAD; catalyst: Glycerol-3-phosphate dehydrogenase [NAD(+)], cytoplasmic (GPD1)
2. Isotetradecanoyl-CoA + Glycerol 3-phosphate => Coenzyme A + LysoPA(i-14:0/0:0); catalyst: Glycerol-3-phosphate acyltransferase (GPAM)

## References
PMID 16678169, PMID 21173190, PMID 22409430, PMID 18238778, PMID 24549054, PMID 7772607, PMID 14702039, PMID 17974005